De Novo Triacylglycerol Biosynthesis TG(i-24:0/i-21:0/18:0) (SMP0150065)

Organism: Mus musculus
Category: Metabolite Pathway / Metabolic

Description:
A triglyceride (TG, triacylglycerol, TAG, or triacylglyceride) is an ester derived from glycerol and three fatty acids. Triglycerides are the main constituents of body fat in humans and other animals, as well as vegetable fat. They are also present in the blood to enable the bidirectional transference of adipose fat and blood glucose from the liver, and are a major component of human skin oils. (Wikipedia) De novo biosynthesis of triglycerides is also known as the phosphatidic acid pathway, and it is mainly associated with the liver and adipose tissue. All membrane-localized enzymes are coloured dark green in the image. First, dihydroxyacetone phosphate (or glycerone phosphate) from glycolysis is used by the cytosolic enzyme glycerol-3-phosphate dehydrogenase [NAD(+)] to synthesize sn-glycerol 3-phosphate. Second, the mitochondrial outer membrane enzyme glycerol-3-phosphate acyltransferase esterifies an acyl-group to the sn-1 position of sn-glycerol 3-phosphate to form 1-acyl-sn-glycerol 3-phosphate (lysophosphatidic acid or LPA). The next three steps are localized to the endoplasmic reticulum membrane. The enzyme 1-acyl-sn-glycerol-3-phosphate acyltransferase converts LPA into phosphatidic acid (1,2-diacyl-sn-glycerol 3-phosphate) by esterifying an acyl-group to the sn-2 position of the glycerol backbone. Next, magnesium-dependent phosphatidate phosphatase catalyzes the conversion of phosphatidic acid into diacylglycerol. Last, the enzyme diacylglycerol O-acyltransferase synthesizes triacylglycerol from diacylglycerol and a fatty acyl-CoA.

Proteins:
Glycerol-3-phosphate dehydrogenase [NAD(+)], cytoplasmic (Gpd1, P13707)

Metabolites:
Coenzyme A; DG(i-24:0/i-21:0/0:0); Dihydroxyacetone phosphate; Glycerol 3-phosphate; Hydrogen Ion; Isoheneicosanoyl-CoA; Isotetracosanoyl-CoA; LysoPA(i-24:0/0:0); NAD; NADH; PA(i-24:0/i-21:0); Phosphate; Stearoyl-CoA; TG(i-24:0/i-21:0/18:0); Water

Reactions among these elements:
1. Dihydroxyacetone phosphate + NADH => Glycerol 3-phosphate + NAD; catalyst: Glycerol-3-phosphate dehydrogenase [NAD(+)], cytoplasmic (Gpd1)
2. Isotetracosanoyl-CoA + Glycerol 3-phosphate => Coenzyme A + LysoPA(i-24:0/0:0); catalyst: Glycerol-3-phosphate acyltransferase (Gpam)
3. LysoPA(i-24:0/0:0) + Isoheneicosanoyl-CoA => Coenzyme A + PA(i-24:0/i-21:0); catalyst: 1-Acyl-sn-glycerol-3-phosphate acyltransferase
4. PA(i-24:0/i-21:0) + Water => DG(i-24:0/i-21:0/0:0) + Phosphate; catalyst: Phosphatidate phosphatase
5. DG(i-24:0/i-21:0/0:0) + Stearoyl-CoA => TG(i-24:0/i-21:0/18:0) + Coenzyme A; catalyst: Diacylglycerol O-acyltransferase

References:
PMID 3027100, PMID 3755721, PMID 3015943, PMID 1721057, PMID 16682971, PMID 16141072, PMID 9299423, PMID 14656967, PMID 15367102, PMID 11792863, PMID 11138012, PMID 9789033